Naphthalene degradation in Acetobacter pasteurianus IFO 3283-07
Subsystem of Path2Models BMID000000141586, a genome-scale metabolic model of Acetobacter pasteurianus IFO 3283-07. It holds 2 reactions and 3 genes.
The model assigns no subsystems; reactions are grouped by the KEGG pathway of their KEGG reaction, so a group may be only a fragment of its pathway. Arrows are two-way because the pipeline did not curate directions.

- H(+) + NADH(2-) + 1-naphthaldehyde <=> (1-naphthyl)methanol + NAD(+) in the intracellular. 1-hydroxymethylnaphthalene:NAD+ oxidoreductase (EC 1.1.1.1), encoded by APA07_00250 or APA07_08590 or APA07_12700.
- H(+) + NADH(2-) + 2-naphthaldehyde <=> (2-naphthyl)methanol + NAD(+) in the intracellular. (2-naphthyl)methanol:NAD+ oxidoreductase (EC 1.1.1.1, 1.1.1.90), encoded by APA07_00250 or APA07_08590 or APA07_12700.